Biosynthesis of type II polyketide products - Dactylosporangium vinaceum NRRL B-16293
KEGG pathway dmat01057
Organism: Dactylosporangium vinaceum NRRL B-16293 (Prokaryotes > Bacteria > Actinomycetota > Dactylosporangium)
Genes are placed on KEGG's reference pathway by orthology. The organism may not use every step.
Class: Metabolism > Metabolism of terpenoids and polyketides

## Reactions
- Tetracycline => Chlortetracycline. Tetracycline + FADH2 + Cl- + Oxygen + H+ <=> Chlortetracycline + FAD + 2 H2O (R11478, EC 1.14.19.49). Catalysed by tetracycline 7-halogenase / FADH2 O2-dependent halogenase: Dmats_22070.
- Nogalaviketone => Nogalavinone. Nogalaviketone + NADPH + H+ <=> Nogalavinone + NADP+ (R09329, EC 1.1.1.-). Catalysed by nogalaviketone/aklaviketone reductase: Dmats_05325.
- Aklaviketone => Aklavinone. Aklaviketone + NADPH + H+ <=> Aklavinone + NADP+ (R06682, EC 1.1.1.362). Catalysed by nogalaviketone/aklaviketone reductase: Dmats_05325.
- Auraviketone => Auramycinone. Auraviketone + NADPH + H+ <=> Auramycinone + NADP+ (R06677, EC 1.1.1.362). Catalysed by nogalaviketone/aklaviketone reductase: Dmats_05325.
- 7,9,12-Octaketide intermediate 3 => Octaketide bicyclic intermediate. 7,9,12-Octaketide intermediate 3 <=> Octaketide bicyclic intermediate + H2O (R09305, EC 4.-.-.-). Catalysed by cyclase: Dmats_23790.

## Other genes on the map
- Dmats_05360: flavin reductase family protein [K21297; EC 1.5.1.36]
- Dmats_33650: flavin reductase family protein [K21297; EC 1.5.1.36]
